One subsystem of Lactobacillus salivarius strain KLW007 (Tjmoutinho/Lactobacillus), a genome-scale metabolic model of Ligilactobacillus salivarius: 21 reactions and 26 genes.
The model file names no subsystems; reactions are grouped by the subsystem or pathway that their identifiers have in BiGG, VMH, KEGG or MetaCyc, so a group may be only a fragment of its pathway.

1. ITP:oxaloacetate carboxy-lyase (adding ITP; phosphoenolpyruvate-forming), EC 4.1.1.32
   Oxaloacetate + ITP <=> CO2 + Phosphoenolpyruvate + IDP  (cytosol)
   Genes: 1624__SBML_DOTaSBML_DOT__peg_._517

2. ATP:pyruvate 2-O-phosphotransferase, EC 2.7.1.40
   ATP + Pyruvate <=> ADP + Phosphoenolpyruvate + H+  (cytosol)
   Genes: 1624__SBML_DOTaSBML_DOT__peg_._1071

3. 2-phospho-D-glycerate hydro-lyase (phosphoenolpyruvate-forming), EC 4.2.1.11
   2-Phospho-D-glycerate <=> H2O + Phosphoenolpyruvate  (cytosol)
   Genes: 1624__SBML_DOTaSBML_DOT__peg_._1576

4. Salicin 6-phosphate glucohydrolase, EC 3.2.1.86
   H2O + Salicin-6P => beta-D-Glucose 6-phosphate + Saligenin  (cytosol)
   Genes: 1624__SBML_DOTaSBML_DOT__peg_._1795 or 1624__SBML_DOTaSBML_DOT__peg_._1795

5. beta-D-Glucose 6-phosphate ketol-isomerase, EC 5.3.1.9
   beta-D-Glucose 6-phosphate <=> D-fructose-6-phosphate  (cytosol)
   Genes: 1624__SBML_DOTaSBML_DOT__peg_._720

6. ATP:beta-D-glucose 6-phosphotransferase, EC 2.7.1.1, 2.7.1.2
   ATP + beta-D-Glucose <=> ADP + H+ + beta-D-Glucose 6-phosphate  (cytosol)
   Genes: 1624__SBML_DOTaSBML_DOT__peg_._844

7. alpha-D-Glucose 6-phosphate ketol-isomerase, EC 5.1.3.15, 5.3.1.9
   D-glucose-6-phosphate <=> beta-D-Glucose 6-phosphate  (cytosol)
   Genes: 1624__SBML_DOTaSBML_DOT__peg_._720

8. D-Glyceraldehyde-3-phosphate:NAD+ oxidoreductase(phosphorylating), EC 1.2.1.12, 1.2.1.59
   NAD + Phosphate + Glyceraldehyde3-phosphate <=> NADH + H+ + 1,3-Bisphospho-D-glycerate  (cytosol)
   Genes: 1624__SBML_DOTaSBML_DOT__peg_._1579

9. ATP:3-phospho-D-glycerate 1-phosphotransferase, EC 2.7.2.3
   ATP + 3-Phosphoglycerate <=> ADP + 1,3-Bisphospho-D-glycerate  (cytosol)
   Genes: 1624__SBML_DOTaSBML_DOT__peg_._1578

10. 3-phospho-D-glycerate 1,2-phosphomutase, EC 5.4.2.1, 5.4.2.4
   H+ + 1,3-Bisphospho-D-glycerate <=> DPG  (cytosol)
   Genes: 1624__SBML_DOTaSBML_DOT__peg_._1290

11. GTP:oxaloacetate carboxy-lyase (adding GTP;phosphoenolpyruvate-forming), EC 4.1.1.32
   Oxaloacetate + GTP => CO2 + GDP + Phosphoenolpyruvate  (cytosol)
   Genes: 1624__SBML_DOTaSBML_DOT__peg_._517

12. (S)-Lactate:NAD+ oxidoreductase, EC 1.1.1.27
   NAD + L-Lactate <=> NADH + Pyruvate + H+  (cytosol)
   Genes: (1624__SBML_DOTaSBML_DOT__peg_._1170 or 1624__SBML_DOTaSBML_DOT__peg_._478 or 1624__SBML_DOTaSBML_DOT__peg_._649) or (1624__SBML_DOTaSBML_DOT__peg_._1170 or 1624__SBML_DOTaSBML_DOT__peg_._478 or 1624__SBML_DOTaSBML_DOT__peg_._649)

13. pyruvate:thiamin diphosphate acetaldehydetransferase (decarboxylating), EC 1.2.4.1, 2.2.1.6, 4.1.1.1
   Pyruvate + TPP + H+ => CO2 + 2-Hydroxyethyl-ThPP  (cytosol)
   Genes: 1624__SBML_DOTaSBML_DOT__peg_._770 or (1624__SBML_DOTaSBML_DOT__peg_._960 and 1624__SBML_DOTaSBML_DOT__peg_._961)

14. 2-(alpha-Hydroxyethyl)thiamine diphosphate:lipoamide, EC 1.2.4.1
   Lipoamide + 2-Hydroxyethyl-ThPP <=> TPP + S-Acetyldihydrolipoamide  (cytosol)
   Genes: 1624__SBML_DOTaSBML_DOT__peg_._960 and 1624__SBML_DOTaSBML_DOT__peg_._961

15. acetyl-CoA:enzyme N6-(dihydrolipoyl)lysine S-acetyltransferase, EC 2.3.1.12
   Acetyl-CoA + Dihydrolipoamide <=> CoA + S-Acetyldihydrolipoamide  (cytosol)
   Genes: 1624__SBML_DOTaSBML_DOT__peg_._959

16. D-glyceraldehyde-3-phosphate aldose-ketose-isomerase, EC 5.3.1.1
   Glyceraldehyde3-phosphate <=> Glycerone-phosphate  (cytosol)
   Genes: 1624__SBML_DOTaSBML_DOT__peg_._1577

17. Arbutin 6-phosphate glucohydrolase, EC 3.2.1.86
   H2O + Arbutin-6P => Quinol + beta-D-Glucose 6-phosphate  (cytosol)
   Genes: 1624__SBML_DOTaSBML_DOT__peg_._1795 or 1624__SBML_DOTaSBML_DOT__peg_._1795

18. 2-Phospho-D-glycerate 2,3-phosphomutase, EC 5.4.2.1, 5.4.2.11, 5.4.2.12
   2-Phospho-D-glycerate <=> 3-Phosphoglycerate  (cytosol)
   Genes: 1624__SBML_DOTaSBML_DOT__peg_._115 or 1624__SBML_DOTaSBML_DOT__peg_._1713 or 1624__SBML_DOTaSBML_DOT__peg_._1871 or 1624__SBML_DOTaSBML_DOT__peg_._714

19. Ethanol:NAD+ oxidoreductase, EC 1.1.1.1, 1.1.1.71
   NAD + Ethanol <=> NADH + H+ + Acetaldehyde  (cytosol)
   Genes: (1624__SBML_DOTaSBML_DOT__peg_._1042 or 1624__SBML_DOTaSBML_DOT__peg_._1849) or (1624__SBML_DOTaSBML_DOT__peg_._1042 or 1624__SBML_DOTaSBML_DOT__peg_._1849)

20. alpha-D-Glucose 1-phosphate 1,6-phosphomutase, EC 5.4.2.2, 5.4.2.5
   Glucose-1-phosphate <=> D-glucose-6-phosphate  (cytosol)
   Genes: 1624__SBML_DOTaSBML_DOT__peg_._1422

21. D-glucose 1-epimerase, EC 5.1.3.3
   D-Glucose <=> beta-D-Glucose  (cytosol)
   Genes: 1624__SBML_DOTaSBML_DOT__peg_._110 or 1624__SBML_DOTaSBML_DOT__peg_._1424

Subsystem: Glycolysis / Gluconeogenesis